A KEGG organism pathway
Organism: Curtobacterium sp. TXMA1 (Prokaryotes > Bacteria > Actinomycetota > Curtobacterium)
The steps and any description are KEGG's general ones. This genome's genes are matched to them by orthology.
Only part of this genome's gene assignments is listed here.

[Genes]
  ligA (LCG91_04465): DNA ligase (NAD+) [K01972; EC 6.5.1.2]
  dnaE (LCG91_06415): DNA polymerase III subunit alpha [K02337; EC 2.7.7.7]
  dnaN (LCG91_00010): DNA polymerase III subunit beta [K02338; EC 2.7.7.7]
  holA (LCG91_06545): DNA polymerase III subunit delta [K02340; EC 2.7.7.7]
  LCG91_04325: ATP-dependent helicase [K03657; EC 5.6.2.4]

The pathway described above: Mismatch repair - Curtobacterium sp. TXMA1
KEGG pathway curt03430
Class: Genetic Information Processing > Replication and repair
